Organism: Mus musculus
Category: Metabolic

Description
A triglyceride (TG, triacylglycerol, TAG, or triacylglyceride) is an ester derived from glycerol and three fatty acids. Triglycerides are the main constituents of body fat in humans and other animals, as well as vegetable fat. They are also present in the blood to enable the bidirectional transference of adipose fat and blood glucose from the liver, and are a major component of human skin oils (Wikipedia). De novo biosynthesis of triglycerides is also known as the phosphatidic acid pathway, and it is mainly associated with the liver and adipose tissue. All membrane-localized enzymes are coloured dark green in the image. First, dihydroxyacetone phosphate (or glycerone phosphate) from glycolysis is used by the cytosolic enzyme glycerol-3-phosphate dehydrogenase [NAD(+)] to synthesize sn-glycerol 3-phosphate. Second, the mitochondrial outer membrane enzyme glycerol-3-phosphate acyltransferase esterifies an acyl-group to the sn-1 position of sn-glycerol 3-phosphate to form 1-acyl-sn-glycerol 3-phosphate (lysophosphatidic acid or LPA). The next three steps are localized to the endoplasmic reticulum membrane. The enzyme 1-acyl-sn-glycerol-3-phosphate acyltransferase converts LPA into phosphatidic acid (1,2-diacyl-sn-glycerol 3-phosphate) by esterifying an acyl-group to the sn-2 position of the glycerol backbone. Next, magnesium-dependent phosphatidate phosphatase catalyzes the conversion of phosphatidic acid into diacylglycerol. Last, the enzyme diacylglycerol O-acyltransferase synthesizes triacylglycerol from diacylglycerol and a fatty acyl-CoA.

Reactions and transport
1. NADH + Dihydroxyacetone phosphate + Hydrogen Ion => NAD + Glycerol 3-phosphate; catalysed by Glycerol-3-phosphate dehydrogenase [NAD(+)], cytoplasmic (Gpd1)
2. Pentadecanoyl-CoA + Glycerol 3-phosphate => Coenzyme A + LPA(15:0/0:0); catalysed by Glycerol-3-phosphate acyltransferase 1, mitochondrial (Gpam)
3. Transport: LPA(15:0/0:0) [Mitochondrial Outer Membrane] => LPA(15:0/0:0) [Endoplasmic Reticulum Membrane]
4. Eicosanoyl-CoA + LPA(15:0/0:0) => Coenzyme A + PA(15:0/20:0); catalysed by 1-acyl-sn-glycerol-3-phosphate acyltransferase beta (Agpat2)
5. Water + PA(15:0/20:0) => Phosphate + DG(15:0/20:0/0:0); catalysed by Phosphatidate phosphatase LPIN1 (Lpin1)
6. DG(15:0/20:0/0:0) + Erucoyl-CoA => Coenzyme A + TG(15:0/20:0/22:1(13Z)); catalysed by Diacylglycerol O-acyltransferase 1 (Dgat1)

Linked pathways
Glycolysis via Dihydroxyacetone phosphate

Proteins
Diacylglycerol O-acyltransferase 1 (Dgat1, Q9Z2A7); Glycerol-3-phosphate acyltransferase 1, mitochondrial (Gpam, Q61586); Phosphatidate phosphatase LPIN1 (Lpin1, Q91ZP3); 1-acyl-sn-glycerol-3-phosphate acyltransferase beta (Agpat2, Q8K3K7); Glycerol-3-phosphate dehydrogenase [NAD(+)], cytoplasmic (Gpd1, P13707)

Metabolites
Coenzyme A; DG(15:0/20:0/0:0); Dihydroxyacetone phosphate; Eicosanoyl-CoA; Erucoyl-CoA; Glycerol 3-phosphate; Hydrogen Ion; LPA(15:0/0:0); NAD; NADH; PA(15:0/20:0); Pentadecanoyl-CoA; Phosphate; TG(15:0/20:0/22:1(13Z)); Water

Pathway: De Novo Triacylglycerol Biosynthesis TG(15:0/20:0/22:1(13Z)) (SMP0064978, PW065988)